Nitrogen metabolism in an organism or community that the file does not name
Subsystem of bin_38 (hariszaf/microbetag), a genome-scale metabolic model of an organism or community that the file does not name. It holds 5 reactions and 3 genes.
The model file names no subsystems; reactions are grouped by the subsystem or pathway that their identifiers have in BiGG, VMH, KEGG or MetaCyc, so a group may be only a fragment of its pathway.

1. Agmatine deaminase (AGMDA), EC 3.5.3.12
   Agmatine + H2O → N-Carbamoylputrescine + Ammonium  (cytosol)
   Genes: bin_38_peg_2264

2. N-carbamoylputrescine amidohydrolase (CBPAH)
   N-Carbamoylputrescine + 2 H2O + H+ → Bicarbonate + Ammonium + Putrescine  (cytosol)
   Genes: bin_38_peg_2265

3. Glutamate dehydrogenase (NAD) (GDH1), EC 1.4.1.2, 1.4.1.3, 1.4.1.4
   L-Glutamate + H2O + NAD+ ⇌ 2-Oxoglutarate + 2 H+ + NADH + Ammonia  (cytosol)
   Genes: bin_38_peg_521

4. Nitrite Reductase (NADPH) (NTRIR2y), EC 1.7.1.4
   5 H+ + 3 NADPH + Nitrite → 2 H2O + 3 NADP+ + Ammonium  (cytosol)

5. Nitrite Reductase (Ubiquinole-8, periplasm) (NTRIR3pp)
   2 H+ [periplasm] + Nitrite [periplasm] + 3 Ubiquinol-8 [cytosol] → 2 H2O [periplasm] + Ammonium [periplasm] + 3 Ubiquinone-8 [cytosol]